Mada85 (Talon-Jost/SynCom): L-homophenylalanine biosynthesis
Organism: an organism or community that the file does not name
3 reactions and 1 gene.

1. L-phenylalanine:pyruvate aminotransferase, EC 2.6.1.58
   Pyruvate + L-Phenylalanine <=> L-Alanine + Phenylpyruvate  (cytosol)

2. L-tyrosine:pyruvate aminotransferase, EC 2.6.1.58
   Pyruvate + L-Tyrosine <=> L-Alanine + p-hydroxyphenylpyruvate  (cytosol)

3. L-Phenylalanine:2-oxoglutarate aminotransferase, EC 2.6.1.1, 2.6.1.57, 2.6.1.27
   2-Oxoglutarate + L-Phenylalanine <=> L-Glutamate + Phenylpyruvate  (cytosol)
   Genes: gnl_DSMZ_unitig_0_quiver_consensus_539449_538238